Pantothenate and CoA biosynthesis in Escherichia coli (strain SE11)
Subsystem of Path2Models BMID000000141156, a genome-scale metabolic model of Escherichia coli (strain SE11). It holds 23 reactions and 46 genes.
The model assigns no subsystems; reactions are grouped by the KEGG pathway of their KEGG reaction, so a group may be only a fragment of its pathway. Arrows are two-way because the pipeline did not curate directions.

1. pyruvate:pyruvate acetaldehydetransferase (decarboxylating), EC 2.2.1.6, 4.1.3.18
   H(+) + 2 pyruvate <-> CO(2) + 2-acetyllactate  (intracellular)
   Genes: ECSE_0079 or ECSE_0080 or ECSE_3954 or ECSE_3955 or ECSE_4051 or ECSE_4052 or MetaCyc_GHUU_79_MONOMER or MetaCyc_GHUU_80_MONOMER or MetaCyc_GHUU_4021_MONOMER or MetaCyc_GHUU_4022_MONOMER or MetaCyc_GHUU_4124_MONOMER or MetaCyc_GHUU_4125_MONOMER

2. 2,3-Dihydroxy-3-methylbutanoate:NADP+ oxidoreductase (isomerizing), EC 1.1.1.86
   H(+) + 2-acetyllactate + NADPH <-> NADP(+) + 2,3-dihydroxy-3-methylbutanoate  (intracellular)
   Genes: ECSE_4057 or MetaCyc_GHUU_4130_MONOMER

3. 2,3-Dihydroxy-3-methylbutanoate hydro-lyase, EC 4.2.1.9
   2,3-dihydroxy-3-methylbutanoate <-> H2O + 3-methyl-2-oxobutanoate  (intracellular)
   Genes: ECSE_4054 or MetaCyc_GHUU_4127_MONOMER

4. L-Valine:2-oxoglutarate aminotransferase, EC 2.6.1.42, 2.6.1.6
   3-methyl-2-oxobutanoate + L-glutamate <-> L-valine zwitterion + 2-oxoglutarate  (intracellular)
   Genes: ECSE_4053 or ECSE_2547 or ECSE_3848 or MetaCyc_GHUU_4126_MONOMER

5. 5,10-Methylenetetrahydrofolate:3-methyl-2-oxobutanoate hydroxymethyltransferase, EC 2.1.2.11
   (6R)-5,10-methylenetetrahydrofolate + H2O + 3-methyl-2-oxobutanoate <-> (6S)-5,6,7,8-tetrahydrofolate + 2-dehydropantoate  (intracellular)
   Genes: ECSE_0134 or MetaCyc_GHUU_134_MONOMER

6. (R)-Pantoate:NADP+ 2-oxidoreductase, EC 1.1.1.169
   H(+) + NADPH + 2-dehydropantoate <-> NADP(+) + (R)-pantoate  (intracellular)
   Genes: ECSE_0447 or MetaCyc_GHUU_455_MONOMER

7. (R)-Pantoate:beta-alanine ligase (AMP-forming), EC 6.3.2.1
   H(+) + diphosphate(3-) + AMP + (R)-pantothenate <-> beta-alanine zwitterion + ATP + (R)-pantoate  (intracellular)
   Genes: ECSE_0133 or MetaCyc_GHUU_133_MONOMER

8. L-aspartate 1-carboxy-lyase (beta-alanine-forming), EC 4.1.1.11, 4.1.1.15
   H(+) + L-aspartate(1-) <-> CO(2) + beta-alanine zwitterion  (intracellular)
   Genes: ECSE_1583 or ECSE_3786 or ECSE_0131 or MetaCyc_GHUU_131_MONOMER

9. Pantothenate amidohydrolase, EC 3.5.1.22
   H2O + (R)-pantothenate <-> beta-alanine zwitterion + (R)-pantoate  (intracellular)
   Genes: ECSE_0133

10. (R)-4-phosphopantoate:beta-alanine ligase (AMP-forming), EC 6.3.2.36
   H(+) + diphosphate(3-) + AMP + (R)-4'-phosphopantothenate <-> beta-alanine zwitterion + (R)-4-phosphonatopantoate + ATP  (intracellular)
   Genes: MetaCyc_GHUU_3986_MONOMER

11. N-[(R)-4'-Phosphopantothenoyl]-L-cysteine carboxy-lyase, EC 4.1.1.36
   H(+) + N-[(R)-4-phosphonatopantothenoyl]-L-cysteinate <-> CO(2) + D-pantetheine 4'-phosphate  (intracellular)
   Genes: ECSE_3919 or MetaCyc_GHUU_3986_MONOMER

12. [Acyl-carrier-protein] 4'-pantetheine-phosphohydrolase, EC 3.1.4.14
   H2O + holo-[acyl-carrier protein] <-> apo-[acyl-carrier protein] + D-pantetheine 4'-phosphate  (intracellular)
   Genes: ECSE_0425 or MetaCyc_GHUU_433_MONOMER

13. CoA:apo-[acyl-carrier-protein] pantetheinephosphotransferase, EC 2.7.8.-, 2.7.8.7
   CoA + apo-[acyl-carrier protein] <-> adenosine 3',5'-bisphosphate + holo-[acyl-carrier protein]  (intracellular)
   Genes: ECSE_2851 or ECSE_3743 or MetaCyc_GHUU_2898_MONOMER or MetaCyc_GHUU_3809_MONOMER

14. ATP:pantothenate 4'-phosphotransferase, EC 2.7.1.33, 2.7.1.34
   H(+) + D-pantetheine 4'-phosphate + ADP <-> pantetheine + ATP  (intracellular)
   Genes: ECSE_4265

15. ATP:pantetheine-4'-phosphate adenylyltransferase, EC 2.7.7.3
   H(+) + ATP + D-pantetheine 4'-phosphate <-> diphosphate(3-) + 3'-dephospho-CoA(2-)  (intracellular)
   Genes: ECSE_3914 or MetaCyc_GHUU_3981_MONOMER

16. ATP:dephospho-CoA 3'-phosphotransferase, EC 2.7.1.24
   H(+) + CoA + ADP <-> ATP + 3'-dephospho-CoA(2-)  (intracellular)
   Genes: ECSE_0104 or MetaCyc_GHUU_104_MONOMER

17. Dephospho-CoA nucleotidohydrolase, EC 3.6.1.9
   H2O + 3'-dephospho-CoA(2-) <-> 2 H(+) + AMP + D-pantetheine 4'-phosphate  (intracellular)
   Genes: ECSE_3914

18. (R)-4'-Phosphopantothenate:L-cysteine ligase, EC 6.3.2.5
   H(+) + diphosphate(3-) + AMP + N-[(R)-4-phosphonatopantothenoyl]-L-cysteinate <-> ATP + (R)-4'-phosphopantothenate + L-cysteine zwitterion  (intracellular)
   Genes: ECSE_3919

19. (R)-4'-Phosphopantothenate:L-cysteine ligase, EC 6.3.2.5
   (R)-4'-phosphopantothenate + L-cysteine zwitterion + CTP(3-) <-> H(+) + diphosphate(3-) + CMP + N-[(R)-4-phosphonatopantothenoyl]-L-cysteinate  (intracellular)
   Genes: ECSE_3919 or MetaCyc_GHUU_3986_MONOMER

20. ATP:pantothenate 4'-phosphotransferase, EC 2.7.1.33
   H(+) + N-[(R)-4-phosphonatopantothenoyl]-L-cysteinate + ADP <-> ATP + N-[(R)-pantothenoyl]-L-cysteinate  (intracellular)
   Genes: ECSE_4265

21. ATP:pantothenate 4'-phosphotransferase, EC 2.7.1.33
   H(+) + (R)-4'-phosphopantothenate + ADP <-> ATP + (R)-pantothenate  (intracellular)
   Genes: ECSE_4265 or MetaCyc_GHUU_4352_MONOMER

22. 5,6-Dihydrouracil:NAD+ oxidoreductase, EC 1.3.1.1
   H(+) + NADH(2-) + uracil <-> 5,6-dihydrouracil + NAD(+)  (intracellular)
   Genes: MetaCyc_GHUU_2453_MONOMER

23. 5,6-Dihydrouracil amidohydrolase, EC 3.5.2.2
   H2O + 5,6-dihydrouracil <-> H(+) + N-carbamoyl-beta-alaninate  (intracellular)
   Genes: ECSE_3137

Genes: ECSE_3137, ECSE_4053, ECSE_2547, ECSE_3848, MetaCyc_GHUU_4126_MONOMER, ECSE_4054, MetaCyc_GHUU_4127_MONOMER, ECSE_0079, ECSE_0080, ECSE_3954, ECSE_3955, ECSE_4051, ECSE_4052, MetaCyc_GHUU_79_MONOMER, MetaCyc_GHUU_80_MONOMER, MetaCyc_GHUU_4021_MONOMER, MetaCyc_GHUU_4022_MONOMER, MetaCyc_GHUU_4124_MONOMER, MetaCyc_GHUU_4125_MONOMER, ECSE_0133, MetaCyc_GHUU_133_MONOMER, ECSE_1583, ECSE_3786, ECSE_0131, MetaCyc_GHUU_131_MONOMER, ECSE_0104, MetaCyc_GHUU_104_MONOMER, ECSE_2851, ECSE_3743, MetaCyc_GHUU_2898_MONOMER, MetaCyc_GHUU_3809_MONOMER, ECSE_0425, MetaCyc_GHUU_433_MONOMER, ECSE_4265, ECSE_3919, MetaCyc_GHUU_3986_MONOMER, MetaCyc_GHUU_4352_MONOMER, ECSE_0447, MetaCyc_GHUU_455_MONOMER, ECSE_0134, MetaCyc_GHUU_134_MONOMER, ECSE_4057, MetaCyc_GHUU_4130_MONOMER, ECSE_3914, MetaCyc_GHUU_3981_MONOMER, MetaCyc_GHUU_2453_MONOMER